Reactions with no subsystem in Methylococcus capsulatus str. Bath (part 3 of 3)
Subsystem of Methylococcus_capsulatus_str._Bath_SEED_model (yw595/SEED), a genome-scale metabolic model of Methylococcus capsulatus str. Bath. It holds 504 reactions and 242 genes.

329. Carbon-dioxide:L-glutamine amido-ligase (ADP-forming,, EC 6.3.5.5
   H2O + 2 ATP + L-Glutamine + H2CO3 => 2 ADP + Phosphate + L-Glutamate + H+ + Carbamoylphosphate  (cytosol)
   Genes: (peg.1667 and peg.1668) or (peg.334)

330. rxn05144
   L-Glutamine + Glyceraldehyde3-phosphate + D-Ribulose5-phosphate => 3 H2O + Phosphate + Pyridoxal phosphate + L-Glutamate + 2 H+  (cytosol)
   Genes: GAPFILLING

331. thiazole phosphate synthesis
   ATP + L-Tyrosine + L-Cysteine + 1-deoxy-D-xylulose5-phosphate => H2O + CO2 + PPi + AMP + L-Alanine + 4-Methyl-5--2-phosphoethyl-thiazole + 4-Hydroxy-benzylalcohol  (cytosol)
   Genes: (peg.121 and peg.1889) or (peg.121 and peg.2802) or (peg.121 and peg.462) or (peg.121 and peg.559)

332. Dipeptide transport via ABC system (gly-asp), EC 3.6.3.23
   H2O [cytosol] + ATP [cytosol] + gly-asp-L [extracellular] => ADP [cytosol] + Phosphate [cytosol] + H+ [cytosol] + gly-asp-L [cytosol]
   Genes: peg.504

333. D-Fructose 1-phosphate D-glyceraldehyde-3-phosphate-lyase, EC 4.1.2.13
   D-fructose-1-phosphate <=> Glycerone-phosphate + D-Glyceraldehyde  (cytosol)
   Genes: (peg.2888) or (peg.2894)

334. Glycerone phosphate phosphohydrolase (alkaline optimum), EC 3.1.3.1
   H2O + Glycerone-phosphate => Phosphate + H+ + Glycerone  (cytosol)
   Genes: peg.2134

335. Mercury (Hg+2) ABC transporter
   H2O [cytosol] + ATP [cytosol] + Hg2+ [cytosol] => ADP [cytosol] + Phosphate [cytosol] + H+ [cytosol] + Hg2+ [extracellular]
   Genes: (peg.1595) or (peg.37)

336. isoheptadecanoyl-lipoteichoic acid synthesis (n=24), linked, N-acetylglucosamine substituted, EC 2.7.8.-
   24 UDP-N-acetylglucosamine + Isoheptadecanoyllipoteichoic acid (n=24), linked, unsubstituted <=> 24 UDP + Isoheptadecanoyllipoteichoic acid (n=24), linked, N-acetyl-D-glucosamine  (cytosol)
   Genes: peg.237

337. Dipeptide transport via ABC system (ala-leu), EC 3.6.3.23, 3.A.1.5.-
   H2O [cytosol] + ATP [cytosol] + Ala-Leu [extracellular] => ADP [cytosol] + Phosphate [cytosol] + H+ [cytosol] + Ala-Leu [cytosol]
   Genes: peg.504

338. Nitrous-oxide:(acceptor) oxidoreductase (NO-forming), EC 1.7.99.7
   NADH + 2 H+ + 2 NO <=> H2O + NAD + Nitrous oxide  (cytosol)
   Genes: peg.2340 and peg.2341

339. ATP:GTP 3'-pyrophosphotransferase, EC 2.7.6.5
   ATP + GTP <=> AMP + Guanosine 5'-triphosphate,3'-diphosphate  (cytosol)
   Genes: (peg.1806) or (peg.1974)

340. magnesium transport in/out via permease (no H+), EC 1.A.35.-.-
   Mg_Mg [extracellular] => Mg_Mg [cytosol]
   Genes: peg.297

341. 2,3-Dihydroxy-3-methylbutanoate:NADP+ oxidoreductase (isomerizing), EC 1.1.1.86
   NADPH + H+ + ALCTT <=> NADP + 2,3-Dihydroxy-isovalerate  (cytosol)
   Genes: peg.2215

342. Gly-Cys ABC transporters, EC 3.A.1.5.-
   H2O [cytosol] + ATP [cytosol] + Gly-Cys [extracellular] => ADP [cytosol] + Phosphate [cytosol] + Gly-Cys [cytosol]
   Genes: peg.504

343. NAD(P) transhydrogenase, EC 1.6.1.1
   NADH [cytosol] + NADP [cytosol] + 2 H+ [extracellular] <=> NAD [cytosol] + NADPH [cytosol] + 2 H+ [cytosol]
   Genes: peg.2689 and peg.2690

344. NADPH:protein-disulfide oxidoreductase, EC 1.8.1.8
   NADP + Protein dithiol <=> NADPH + H+ + Protein disulfide  (cytosol)
   Genes: peg.85

345. Undecaprenyl-diphospho-N-acetylmuramoyl-(N-acetylglucosamine)-, EC 6.3.1.2
   ATP + NH3 + Undecaprenyl-diphospho-N-acetylmuramoyl-(N-acetylglucosamine)-L-alanyl-D-glutamyl-L-lysyl-D-alanyl-D-alanine => ADP + Phosphate + H+ + Undecaprenyl-diphospho-N-acetylmuramoyl-(N-acetylglucosamine)-L-alanyl-D-glutaminyl-L-lysyl-D-alanyl-D-alanine  (cytosol)
   Genes: peg.1298

346. Dipeptide transport via ABC system (ala-gly), EC 3.6.3.23, 3.A.1.5.-
   H2O [cytosol] + ATP [cytosol] + L-alanylglycine [extracellular] => ADP [cytosol] + Phosphate [cytosol] + H+ [cytosol] + L-alanylglycine [cytosol]
   Genes: peg.504

347. NCAIR synthetase and NCAIR mutase
   ATP + H2CO3 + AIR => ADP + Phosphate + H+ + 5'-Phosphoribosyl-4-carboxy-5-aminoimidazole  (cytosol)
   Genes: peg.2465 and peg.2466

348. ATP synthase (four protons for one ATP), EC 3.6.3.14, 7.1.2.2
   ADP [cytosol] + Phosphate [cytosol] + 4 H+ [extracellular] <=> H2O [cytosol] + ATP [cytosol] + 3 H+ [cytosol]
   Genes: peg.2868

349. ATP:Sedoheptulose 7-phosphate 1-phosphotransferase, EC 2.7.1.11
   ATP + Sedoheptulose7-phosphate <=> ADP + Sedoheptulose 1,7-bisphosphate  (cytosol)
   Genes: peg.487

350. O-Phospho-4-hydroxy-L-threonine phospho-lyase (adding water), EC 4.2.3.1
   H2O + 4-(Phosphonooxy)-threonine => Phosphate + H+ + 4-Hydroxy-L-threonine  (cytosol)
   Genes: peg.1211

351. Guanosine-3',5'-bis(diphosphate) 3'-pyrophosphohydrolase, EC 3.1.7.2
   H2O + Guanosine 3',5'-bis(diphosphate) => PPi + GDP  (cytosol)
   Genes: peg.1974

352. Cob(1)alamin transport via ABC system, EC 3.6.3.33
   H2O [cytosol] + ATP [cytosol] + Cbl [extracellular] => ADP [cytosol] + Phosphate [cytosol] + H+ [cytosol] + Cbl [cytosol]
   Genes: peg.1842

353. Potassium ABC transporter, EC 3.6.3.10, 3.6.3.12, 7.2.2.d
   H2O [cytosol] + ATP [cytosol] + K+ [extracellular] => ADP [cytosol] + Phosphate [cytosol] + H+ [cytosol] + K+ [cytosol]
   Genes: peg.2160 and peg.2161 and peg.2162

354. cytochrome oxidase bo3 (ubiquinol-8: 2.5 protons)
   0.5 O2 [cytosol] + 2.5 H+ [cytosol] + Ubiquinol-8 [cytosol] => H2O [cytosol] + 2.5 H+ [extracellular] + Ubiquinone-8 [cytosol]
   Genes: (peg.1050) or (peg.1846 and peg.1847) or (peg.209 and peg.210)

355. cytochrome-c oxidase (H+/e- = 2), EC 1.9.3.1
   0.5 O2 [cytosol] + 6 H+ [cytosol] + 2 Cytochrome c2+ [cytosol] <=> H2O [cytosol] + 4 H+ [extracellular] + 2 Cytochrome c3+ [cytosol]
   Genes: peg.1728 and peg.1729 and peg.1732

356. ZN2t4
   Zn2+ [cytosol] + H+ [extracellular] + K+ [extracellular] <=> Zn2+ [extracellular] + H+ [cytosol] + K+ [cytosol]
   Genes: peg.1713

357. Orthophosphate-ABC transport, EC 3.6.3.27, 3.A.1.7.-, 7.3.2.1
   H2O [cytosol] + ATP [cytosol] + Phosphate [extracellular] <=> ADP [cytosol] + 2 Phosphate [cytosol] + H+ [cytosol]
   Genes: (peg.116 and peg.118 and peg.1785 and peg.117) or (peg.116 and peg.118 and peg.2949 and peg.117)

358. nitrate transport in via proton symport
   H+ [extracellular] + Nitrate [extracellular] <=> H+ [cytosol] + Nitrate [cytosol]
   Genes: peg.1209

359. Thiosulfate-ABC transport, EC 3.6.3.25, 7.3.2.d
   H2O [cytosol] + ATP [cytosol] + H2S2O3 [extracellular] => ADP [cytosol] + Phosphate [cytosol] + H+ [cytosol] + H2S2O3 [cytosol]
   Genes: peg.348

360. 3-Oxooctodecanoyl-ACP:malonyl-[acyl-carrier-protein] C-acyltransferase (decarboxylating), EC 2.3.1.0
   H+ + hexadecanoyl-acp + Malonyl-acyl-carrierprotein- => CO2 + ACP + 3-Oxooctodecanoyl-ACP  (cytosol)
   Genes: peg.1950 and peg.1954

361. 3-Hydroxyoctodecanoyl-ACP:NADP+ oxidoreductase, EC 1.1.1.0
   NADPH + H+ + 3-Oxooctodecanoyl-ACP <=> NADP + 3-Hydroxyoctodecanoyl-ACP  (cytosol)
   Genes: peg.1952

362. trans-Octodec-2-enoyl-ACP hydro-lyase, EC 4.2.1.0
   3-Hydroxyoctodecanoyl-ACP <=> H2O + trans-Octodec-2-enoyl-ACP  (cytosol)
   Genes: peg.2384

363. trans-Octodec-2-enoyl-ACP:NAD+ oxidoreductase (A-specific), EC 1.3.1.0
   NADH + H+ + trans-Octodec-2-enoyl-ACP => NAD + Octodecanoyl-ACP  (cytosol)
   Genes: peg.499

364. iron (II) transport via ABC system
   H2O [cytosol] + ATP [cytosol] + Fe2+ [extracellular] => ADP [cytosol] + Phosphate [cytosol] + H+ [cytosol] + Fe2+ [cytosol]
   Genes: peg.202

365. Dipeptide transport via ABC system (gly-met), EC 3.6.3.23, 3.A.1.5.-
   H2O [cytosol] + ATP [cytosol] + Gly-Met [extracellular] => ADP [cytosol] + Phosphate [cytosol] + H+ [cytosol] + Gly-Met [cytosol]
   Genes: peg.504

366. Gly-Try ABC transporters, EC 3.A.1.5.-
   H2O [cytosol] + ATP [cytosol] + Gly-Tyr [extracellular] => ADP [cytosol] + Phosphate [cytosol] + Gly-Tyr [cytosol]
   Genes: peg.504

367. Sulfate-ABC transport, EC 3.6.3.25
   H2O [cytosol] + ATP [cytosol] + Sulfate [extracellular] => ADP [cytosol] + Phosphate [cytosol] + Sulfate [cytosol] + H+ [cytosol]
   Genes: peg.348 and peg.349 and peg.350

368. Sulfate adenyltransferase, EC 2.7.7.4
   H2O + ATP + GTP + Sulfate <=> Phosphate + PPi + GDP + APS  (cytosol)
   Genes: peg.2557 and peg.2558

369. sulfate transport in via proton symport, EC 2.A.53.-.-
   Sulfate [extracellular] + H+ [extracellular] <=> Sulfate [cytosol] + H+ [cytosol]
   Genes: UNIVERSAL

370. UDP-N-acetyl-D-glucosamine 4-epimerase, EC 5.1.3.7
   UDP-N-acetylglucosamine <=> UDP-N-acetyl-D-galactosamine  (cytosol)
   Genes: (peg.1227) or (peg.2390)

371. NADH dehydrogenase (ubiquinone-8 & 3.5 protons), EC 1.6.5.3
   NADH [cytosol] + 4.5 H+ [cytosol] + Ubiquinone-8 [cytosol] <=> NAD [cytosol] + 3.5 H+ [extracellular] + Ubiquinol-8 [cytosol]
   Genes: (peg.1063 and peg.1064 and peg.1065 and peg.994) or (peg.650 and peg.651 and peg.652 and peg.653 and peg.654 and peg.655 and peg.656 and peg.657 and peg.658 and peg.659 and peg.660 and peg.661 and peg.662)

372. FACOAL140(ISO), EC 6.2.1.3
   ATP + CoA + H+ + fa1 => PPi + AMP + fa1coa  (cytosol)
   Genes: (peg.1131) or (peg.1905)

373. Dipeptide transport via ABC system (ala-his), EC 3.6.3.23, 3.A.1.5.-
   H2O [cytosol] + ATP [cytosol] + Ala-His [extracellular] => ADP [cytosol] + Phosphate [cytosol] + H+ [cytosol] + Ala-His [cytosol]
   Genes: peg.504

374. 3-Phospho-D-glyceroyl phosphate phosphohydrolase, EC 3.6.1.7
   H2O + 1,3-Bisphospho-D-glycerate => Phosphate + 2 H+ + 3-Phosphoglycerate  (cytosol)
   Genes: peg.1382

375. NADH dehydrogenase (ubiquinone-8 ), EC 1.6.5.2, 1.6.5.3, 1.6.5.9
   NADH + H+ + Ubiquinone-8 => NAD + Ubiquinol-8  (cytosol)
   Genes: peg.1804

376. anteisopentadecanoyl-lipoteichoic acid synthesis (n=24), linked, N-acetylglucosamine substituted, EC 2.7.8.-
   24 UDP-N-acetylglucosamine + Anteisopentadecanoyllipoteichoic acid (n=24), linked, unsubstituted <=> 24 UDP + Anteisopentadecanoyllipoteichoic acid (n=24), linked, N-acetyl-D-glucosamine  (cytosol)
   Genes: peg.237

377. Dipeptide transport via ABC system (gly-glu)
   H2O [cytosol] + ATP [cytosol] + gly-glu-L [extracellular] => ADP [cytosol] + Phosphate [cytosol] + H+ [cytosol] + gly-glu-L [cytosol]
   Genes: peg.504

378. Spermidine-ABC transport, EC 3.6.3.31
   H2O [cytosol] + ATP [cytosol] + Spermidine [extracellular] => ADP [cytosol] + Phosphate [cytosol] + H+ [cytosol] + Spermidine [cytosol]
   Genes: peg.1718 and peg.1719 and peg.1720 and peg.1721

379. Gly-Leu ABC transporters, EC 3.A.1.5.-
   H2O [cytosol] + ATP [cytosol] + Gly-Leu [extracellular] => ADP [cytosol] + Phosphate [cytosol] + Gly-Leu [cytosol]
   Genes: peg.504

380. Urea-1-carboxylate amidohydrolase, EC 3.5.1.54
   H2O + 3 H+ + Allophanate => 2 CO2 + 2 NH3  (cytosol)
   Genes: peg.970

381. NAD kinase (dTTP), EC 2.7.1.23
   NAD + TTP <=> NADP + dTDP  (cytosol)
   Genes: peg.1674

382. rhamnosyltransferase I (LPS core biosynthesis)
   dTDP-rhamnose + kdo-phospho-heptosyl-phospho-heptosyl-heptosyl-kdo2-lipidA <=> dTDP + inner core oligosaccharide lipid A  (cytosol)
   Genes: INITIALGAPFILLING

383. glucosyltransferase I (LPS core synthesis), EC 2.4.1.-
   UDP-glucose + inner core oligosaccharide lipid A <=> UDP + glucosyl-inner core oligosaccharide lipid A  (cytosol)
   Genes: INITIALGAPFILLING

384. galactosyltransferase I (LPS core synthesis), EC 2.4.1.-
   UDP-glucose + glucosyl-inner core oligosaccharide lipid A <=> UDP + galactosyl-glucosyl-inner core oligosaccharide lipid A  (cytosol)
   Genes: INITIALGAPFILLING

385. glucosyltransferase II (LPS core synthesis), EC 2.4.1.-
   UDP-glucose + galactosyl-glucosyl-inner core oligosaccharide lipid A <=> UDP + glucosyl-galactosyl-glucosyl-inner core oligosaccharide lipid A  (cytosol)
   Genes: INITIALGAPFILLING

386. glucosyltransferase III (LPS core synthesis), EC 2.4.1.-
   UDP-glucose + glucosyl-galactosyl-glucosyl-inner core oligosaccharide lipid A <=> UDP + glucosyl-glucosyl-galactosyl-glucosyl-inner core oligosaccharide lipid A  (cytosol)
   Genes: INITIALGAPFILLING

387. heptosyltransferase IV (LPS core synthesis), EC 2.4.1.56
   ADP-L-glycero-D-manno-heptose + glucosyl-glucosyl-galactosyl-glucosyl-inner core oligosaccharide lipid A <=> ADP + core oligosaccharide lipid A  (cytosol)
   Genes: INITIALGAPFILLING

388. 5,10-methylenetetrahydrofolate:NADP+ oxidoreductase, EC 1.5.1.5
   NADP + 5-10-Methylenetetrahydrofolate <=> NADPH + 5-10-Methenyltetrahydrofolate  (cytosol)
   Genes: peg.990

389. molybdate transport via ABC system, EC 3.6.3.29, 3.A.1.8.-
   H2O [cytosol] + ATP [cytosol] + Molybdate [extracellular] => ADP [cytosol] + Phosphate [cytosol] + H+ [cytosol] + Molybdate [cytosol]
   Genes: (peg.2510 and peg.2511 and peg.2512) or (peg.2753 and peg.2755) or (peg.744 and peg.745 and peg.746 and peg.747)

390. Lead (Pb+2) ABC transporter
   H2O [cytosol] + ATP [cytosol] + Pb [cytosol] => ADP [cytosol] + Phosphate [cytosol] + H+ [cytosol] + Pb [extracellular]
   Genes: (peg.1595) or (peg.37)

391. EX_pro_L_e
   L-Proline [extracellular] <=> L-Proline [cytosol]
   Genes: peg.1024

392. L-proline transport in via proton symport
   H+ [extracellular] + L-Proline [extracellular] <=> H+ [cytosol] + L-Proline [cytosol]
   Genes: peg.1024

393. Dipeptide transport via ABC system (ala-asp), EC 3.6.3.23, 3.A.1.5.-
   H2O [cytosol] + ATP [cytosol] + ala-L-asp-L [extracellular] => ADP [cytosol] + Phosphate [cytosol] + H+ [cytosol] + ala-L-asp-L [cytosol]
   Genes: peg.504

394. sn-Glycerol ABC transport, EC 3.6.3.20, 7.6.2.j
   H2O [cytosol] + ATP [cytosol] + Glycerol-3-phosphate [extracellular] => ADP [cytosol] + Phosphate [cytosol] + H+ [cytosol] + Glycerol-3-phosphate [cytosol]
   Genes: (peg.1809) or (peg.1827 and peg.1829)

395. isohexadecanoyl-lipoteichoic acid synthesis (n=24), linked, N-acetylglucosamine substituted, EC 2.7.8.-
   24 UDP-N-acetylglucosamine + Isohexadecanoyllipoteichoic acid (n=24), linked, unsubstituted <=> 24 UDP + Isohexadecanoyllipoteichoic acid (n=24), linked, N-acetyl-D-glucosamine  (cytosol)
   Genes: peg.237

396. ATP:nicotinamide-nucleotide adenylyltransferase, EC 2.7.7.18
   ATP + Nicotinamide ribonucleotide <=> NAD + PPi  (cytosol)
   Genes: peg.1694

397. dihydrolipoylprotein:NAD+ oxidoreductase, EC 1.8.1.4
   NAD + Dihydrolipolprotein <=> NADH + H+ + Lipoylprotein  (cytosol)
   Genes: (peg.172) or (peg.172 and peg.718 and peg.719)

398. stearoyl-lipoteichoic acid synthesis (n=24), linked, N-acetylglucosamine substituted, EC 2.7.8.-
   24 UDP-N-acetylglucosamine + Stearoyllipoteichoic acid (n=24), linked, unsubstituted <=> 24 UDP + Stearoyllipoteichoic acid (n=24), linked, N-acetyl-D-glucosamine  (cytosol)
   Genes: peg.237

399. FACOAL160(ISO), EC 6.2.1.3
   ATP + CoA + H+ + fa6 => PPi + AMP + fa6coa  (cytosol)
   Genes: (peg.1131) or (peg.1905)

400. potassium transport out via proton antiport, EC 2.A.37.-.-
   H+ [extracellular] + K+ [cytosol] <=> H+ [cytosol] + K+ [extracellular]
   Genes: (peg.2768) or (peg.8)

401. 2-Amino-4-hydroxy-6-(erythro-1,2,3-trihydroxypropyl), EC 3.1.3.1
   3 H2O + 7,8-Dihydroneopterin 3'-triphosphate => 3 Phosphate + 3 H+ + Dihydroneopterin  (cytosol)
   Genes: peg.2134

402. (R)-Glycerate:NADP+ oxidoreductase, EC 1.1.1.60
   NADP + Glycerate <=> NADPH + H+ + Tartronate semialdehyde  (cytosol)
   Genes: peg.14

403. formate dehydrogenase (quinone-8: 2 protons), EC 1.2.2.1
   Formate [cytosol] + 3 H+ [cytosol] + Ubiquinone-8 [cytosol] => CO2 [cytosol] + 2 H+ [extracellular] + Ubiquinol-8 [cytosol]
   Genes: peg.374 and peg.375 and peg.376

404. 4-Nitrophenyl phosphate phosphohydrolase, EC 3.1.3.1
   H2O + 4-Nitrophenyl phosphate => Phosphate + H+ + PNP  (cytosol)
   Genes: peg.2134

405. FACOAL150(anteiso), EC 6.2.1.3
   ATP + CoA + H+ + fa4 => PPi + AMP + fa4coa  (cytosol)
   Genes: (peg.1131) or (peg.1905)

406. Dipeptide transport via ABC system (cgly), EC 3.6.3.23, 3.A.1.5.-
   H2O [cytosol] + ATP [cytosol] + Cys-Gly [extracellular] => ADP [cytosol] + Phosphate [cytosol] + H+ [cytosol] + Cys-Gly [cytosol]
   Genes: peg.504

407. Gly-Phe ABC transporters, EC 3.A.1.5.-
   H2O [cytosol] + ATP [cytosol] + Gly-Phe [extracellular] => ADP [cytosol] + Phosphate [cytosol] + Gly-Phe [cytosol]
   Genes: peg.504

408. palmitoyl-lipoteichoic acid synthesis (n=24), linked, N-acetylglucosamine substituted, EC 2.7.8.-
   24 UDP-N-acetylglucosamine + Palmitoyllipoteichoic acid (n=24), linked, unsubstituted <=> 24 UDP + Palmitoyllipoteichoic acid (n=24), linked, N-acetyl-D-glucosamine  (cytosol)
   Genes: peg.237

409. myristoyl-lipoteichoic acid synthesis (n=24), linked, N-acetylglucosamine substituted, EC 2.7.8.-
   24 UDP-N-acetylglucosamine + Myristoyllipoteichoic acid (n=24), linked, unsubstituted <=> 24 UDP + Myristoyllipoteichoic acid (n=24), linked, N-acetyl-D-glucosamine  (cytosol)
   Genes: peg.237

410. FACOAL150(ISO), EC 6.2.1.3
   ATP + CoA + H+ + fa3 => PPi + AMP + fa3coa  (cytosol)
   Genes: (peg.1131) or (peg.1905)

411. P1,P4-Bis(5'-nucleosyl)-tetraphosphate nucleotidebisphosphohydrolase, EC 3.6.1.41
   H2O + AppppA => 2 ADP  (cytosol)
   Genes: peg.410

412. Putrescine-ABC transport, EC 3.6.3.31
   H2O [cytosol] + ATP [cytosol] + Putrescine [extracellular] => ADP [cytosol] + Phosphate [cytosol] + H+ [cytosol] + Putrescine [cytosol]
   Genes: peg.1718 and peg.1719 and peg.1720 and peg.1721

413. (S)-Dihydroorotate:oxygen oxidoreductase, EC 1.3.3.1
   O2 + S-Dihydroorotate => H2O2 + Orotate  (cytosol)
   Genes: peg.478

414. anteisoheptadecanoyl-lipoteichoic acid synthesis (n=24), linked, N-acetylglucosamine substituted, EC 2.7.8.-
   24 UDP-N-acetylglucosamine + Anteisoheptadecanoyllipoteichoic acid (n=24), linked, unsubstituted <=> 24 UDP + Anteisoheptadecanoyllipoteichoic acid (n=24), linked, N-acetyl-D-glucosamine  (cytosol)
   Genes: peg.237

415. trans,trans-Farnesyl-diphosphate:isopentenyl-diphosphate, EC 2.5.1.29
   Isopentenyldiphosphate + Farnesyldiphosphate => PPi + Geranylgeranyl diphosphate  (cytosol)
   Genes: (peg.1607) or (peg.2037)

416. Geranylgeranyl-diphosphate:geranylgeranyl-diphosphate, EC 2.5.1.32
   2 Geranylgeranyl diphosphate => PPi + Prephytoene diphosphate  (cytosol)
   Genes: peg.1603

417. prephytoene diphosphate:geranylgeranyl-diphosphate, EC 2.5.1.32
   Prephytoene diphosphate => PPi + 15-cis-Phytoene  (cytosol)
   Genes: peg.1603

418. prephytoene diphosphate:geranylgeranyl-diphosphate, EC 2.5.1.32
   Prephytoene diphosphate => PPi + Phytoene  (cytosol)
   Genes: peg.1603

419. GGTT, EC 2.5.1.81
   Isopentenyldiphosphate + Geranylgeranyl diphosphate => PPi + pendp  (cytosol)
   Genes: (peg.1607) or (peg.2037)

420. PPTT, EC 2.5.1.33
   Isopentenyldiphosphate + pendp => PPi + all-trans-Hexaprenyl diphosphate  (cytosol)
   Genes: (peg.1607) or (peg.2037)

421. trans-hexaprenyltranstransferase, EC 2.5.1.30
   Isopentenyldiphosphate + all-trans-Hexaprenyl diphosphate => PPi + all-trans-Heptaprenyl diphosphate  (cytosol)
   Genes: (peg.1607) or (peg.2037)

422. rxn12008, EC 2.5.1.-
   Isopentenyldiphosphate + all-trans-Heptaprenyl diphosphate => PPi + Farnesylfarnesylgeraniol  (cytosol)
   Genes: (peg.1607) or (peg.2037)

423. Dipeptide transport via ABC system (ala-thr), EC 3.A.1.5.-
   H2O [cytosol] + ATP [cytosol] + ala-L-Thr-L [extracellular] => ADP [cytosol] + Phosphate [cytosol] + H+ [cytosol] + ala-L-Thr-L [cytosol]
   Genes: peg.504

424. adenylate kinase (Inorganic triphosphate), EC 2.7.4.3
   AMP + H+ + Triphosphate <=> ADP + PPi  (cytosol)
   Genes: peg.32

425. Potassium uptake, EC 1.A.1.-.-
   K+ [extracellular] <=> K+ [cytosol]
   Genes: (peg.1186) or (peg.2538)

426. Carbonic acid hydro-lyase, EC 4.2.1.1
   H+ + H2CO3 <=> H2O + CO2  (cytosol)
   Genes: (peg.122) or (peg.1286) or (peg.1750) or (peg.878)

427. 5'-nucleotidase (dUMP), EC 3.1.3.5
   H2O + dUMP => Phosphate + H+ + Deoxyuridine  (cytosol)
   Genes: (peg.2357) or (peg.626) or (peg.942)

428. Dipeptide transport via ABC system (ala-glu), EC 3.A.1.5.-
   H2O [cytosol] + ATP [cytosol] + ala-L-glu-L [extracellular] => ADP [cytosol] + Phosphate [cytosol] + H+ [cytosol] + ala-L-glu-L [cytosol]
   Genes: peg.504

429. Dipeptide transport via ABC system (gly-gln), EC 3.6.3.23, 3.A.1.5.-
   H2O [cytosol] + ATP [cytosol] + Gly-Gln [extracellular] => ADP [cytosol] + Phosphate [cytosol] + H+ [cytosol] + Gly-Gln [cytosol]
   Genes: peg.504

430. Dipeptide transport via ABC system (gly-pro-L), EC 3.A.1.5.-
   H2O [cytosol] + ATP [cytosol] + gly-pro-L [extracellular] => ADP [cytosol] + Phosphate [cytosol] + H+ [cytosol] + gly-pro-L [cytosol]
   Genes: peg.504

431. aminopeptidase
   H2O + gly-pro-L => Glycine + H+ + L-Proline  (cytosol)
   Genes: (peg.1116) or (peg.1499) or (peg.2054)

432. ITP:cytidine 5'-phosphotransferase, EC 2.7.1.48
   ITP + Cytidine <=> CMP + IDP  (cytosol)
   Genes: peg.780

433. Nicotinate D-ribonucleotide phosphohydrolase, EC 3.1.3.5
   H2O + Nicotinate ribonucleotide => Phosphate + H+ + Nicotinate D-ribonucleoside  (cytosol)
   Genes: (peg.626) or (peg.942)

434. cadminum transport out via antiport
   H+ [extracellular] + K+ [extracellular] + Cd2+ [cytosol] <=> H+ [cytosol] + K+ [cytosol] + Cd2+ [extracellular]
   Genes: peg.1713

435. isotetradecanoyl-lipoteichoic acid synthesis (n=24), linked, N-acetylglucosamine substituted, EC 2.7.8.-
   24 UDP-N-acetylglucosamine + Isotetradecanoyllipoteichoic acid (n=24), linked, unsubstituted <=> 24 UDP + Isotetradecanoyllipoteichoic acid (n=24), linked, N-acetyl-D-glucosamine  (cytosol)
   Genes: peg.237

436. Nicotinamide ribonucleotide phosphohydrolase, EC 3.1.3.5
   H2O + Nicotinamide ribonucleotide => Phosphate + H+ + N-Ribosylnicotinamide  (cytosol)
   Genes: (peg.626) or (peg.942)

437. Formylmethanofuran:(NAD) oxidoreductase, EC 1.2.99.5
   H2O + NAD + Formylmethanofuran => NADH + CO2 + Methanofuran  (cytosol)
   Genes: (peg.2260) or (peg.2775 and peg.2777 and peg.2778)

438. Dipeptide transport via ABC system (gly-asn), EC 3.A.1.5.-
   H2O [cytosol] + ATP [cytosol] + gly-asn-L [extracellular] => ADP [cytosol] + Phosphate [cytosol] + H+ [cytosol] + gly-asn-L [cytosol]
   Genes: peg.504

439. Pyrophosphate phosphohydrolase, EC 3.6.1.1
   H2O + PPi => 2 Phosphate + 2 H+  (cytosol)
   Genes: peg.301

440. isopentadecanoyl-lipoteichoic acid synthesis (n=24), linked, N-acetylglucosamine substituted, EC 2.7.8.-
   24 UDP-N-acetylglucosamine + Isopentadecanoyllipoteichoic acid (n=24), linked, unsubstituted <=> 24 UDP + Isopentadecanoyllipoteichoic acid (n=24), linked, N-acetyl-D-glucosamine  (cytosol)
   Genes: peg.237

441. PIt6, EC 2.A.20.-.-
   Phosphate [cytosol] + H+ [cytosol] => Phosphate [extracellular] + H+ [extracellular]
   Genes: peg.1904

442. FACOAL170(anteiso), EC 6.2.1.3
   ATP + CoA + H+ + fa12 => PPi + AMP + fa12coa  (cytosol)
   Genes: (peg.1131) or (peg.1905)

443. cadmium transport out via ABC system, EC 3.6.3.3, 3.6.3.46, 3.A.3.-.-
   H2O [cytosol] + ATP [cytosol] + Cd2+ [cytosol] => ADP [cytosol] + Phosphate [cytosol] + H+ [cytosol] + Cd2+ [extracellular]
   Genes: (peg.1595) or (peg.37)

444. calcium transport in/out via proton antiporter, EC 2.A.19.-.-
   Ca2+ [cytosol] + H+ [extracellular] <=> Ca2+ [extracellular] + H+ [cytosol]
   Genes: (peg.1794) or (peg.331)

445. Phosphoenolpyruvate:UDP-N-acetyl-D-glucosamine, EC 2.5.1.7
   UDP-N-acetylglucosamine + Phosphoenolpyruvate <=> Phosphate + H+ + UDP-N-acetylglucosamine enolpyruvate  (cytosol)
   Genes: peg.1850

446. UDP-N-acetylmuramate:NADP+ oxidoreductase, EC 1.1.1.158, 1.3.1.98
   NADPH + H+ + UDP-N-acetylglucosamine enolpyruvate => NADP + UDP-MurNAc  (cytosol)
   Genes: peg.2366

447. Dipeptide transport via ABC system (ala-gln), EC 3.6.3.23, 3.A.1.5.-
   H2O [cytosol] + ATP [cytosol] + Ala-Gln [extracellular] => ADP [cytosol] + Phosphate [cytosol] + H+ [cytosol] + Ala-Gln [cytosol]
   Genes: peg.504

448. D-AlanineD-Alanine ligase (ADP-forming), EC 6.3.2.4
   ATP + 2 D-Alanine => ADP + Phosphate + H+ + Ala-Ala  (cytosol)
   Genes: peg.2365

449. UDP-N-acetylmuramoyl-L-alanyl-D-glutamyl-meso-2,6-, EC 6.3.2.15
   ATP + Ala-Ala + UDP-N-acetylmuramoyl-L-alanyl-D-gamma-glutamyl-meso-2-6-diaminopimelate => ADP + Phosphate + H+ + UDP-N-acetylmuramoyl-L-alanyl-D-glutamyl-6-carboxy-L-lysyl-D-alanyl- D-alanine  (cytosol)
   Genes: peg.529

450. dihydoorotic acid dehydrogenase (quinone8), EC 1.3.3.1, 1.3.5.2
   S-Dihydroorotate + Ubiquinone-8 => Orotate + Ubiquinol-8  (cytosol)
   Genes: peg.478

451. D-arabino-3-Hexulose 6-phosphate formaldehyde-lyase, EC 4.1.2.-
   Formaldehyde + D-Ribulose5-phosphate <=> D-arabino-6-Phospho-hex-3-ulose  (cytosol)
   Genes: (peg.2663) or (peg.2890) or (peg.2896)

452. rxn03644, EC 5.-.-.-
   D-arabino-6-Phospho-hex-3-ulose <=> D-fructose-6-phosphate  (cytosol)
   Genes: (peg.2663) or (peg.2891) or (peg.2897)

453. reduced ferredoxin:dinitrogen oxidoreductase (ATP-hydrolysing), EC 1.18.6.1
   16 H2O + 16 ATP + N2 + 8 Reducedferredoxin <=> 16 ADP + 16 Phosphate + 2 NH3 + 6 H+ + 8 Oxidizedferredoxin + H2  (cytosol)
   Genes: peg.542 and peg.543 and peg.544

454. hydrogenase (ubiquinone-8: 2 protons), EC 1.18.99.1
   2 H+ [cytosol] + H2 [cytosol] + Ubiquinone-8 [cytosol] => 2 H+ [extracellular] + Ubiquinol-8 [cytosol]
   Genes: (peg.209 and peg.2145 and peg.241 and peg.242 and peg.243 and peg.245 and peg.246) or (peg.209 and peg.241 and peg.242 and peg.243 and peg.245 and peg.246 and peg.414 and peg.416 and peg.417) or (peg.414 and peg.416 and peg.417)

455. ATP phosphohydrolase (protein-secreting), EC 3.6.1.3
   H2O + ATP => ADP + Phosphate + H+  (cytosol)
   Genes: none (spontaneous)

456. 2-Oxo-4-methyl-3-carboxypentanoate decarboxylation
   H+ + 2-isopropyl-3-oxosuccinate => CO2 + 4MOP  (cytosol)
   Genes: none (spontaneous)

457. 4-Methyl-2-oxopentanoate:NAD+ oxidoreductase, EC 1.2.1.25
   NAD + CoA + 4MOP <=> NADH + CO2 + Isovaleryl-CoA  (cytosol)
   Genes: GAPFILLING

458. rxn04132
   H2O + 5-Hydroxyisourate => CO2 + (R)-Allantoin  (cytosol)
   Genes: none (spontaneous)

459. rxn04133
   H2O + 5-Hydroxyisourate => CO2 + Allantoin  (cytosol)
   Genes: none (spontaneous)

460. H2Ot5
   H2O [cytosol] => H2O [extracellular]
   Genes: none (spontaneous)

461. CO2 transport via diffusion
   CO2 [extracellular] <=> CO2 [cytosol]
   Genes: none (spontaneous)

462. O2 transport via diffusion
   O2 [extracellular] <=> O2 [cytosol]
   Genes: none (spontaneous)

463. L-glutamate 5-semialdehyde dehydratase (spontaneous)
   L-Glutamate5-semialdehyde => H2O + H+ + 1-Pyrroline-5-carboxylate  (cytosol)
   Genes: none (spontaneous)

464. rxn05116
   H+ + 2-Amino-3-oxo-4-phosphonooxybutyrate => CO2 + 3-Amino-2-oxopropyl phosphate  (cytosol)
   Genes: none (spontaneous)

465. rxn03012, EC 3.5.99.-
   L-2-Amino-6-oxopimelate => H2O + H+ + tetrahydrodipicolinate  (cytosol)
   Genes: none (spontaneous)

466. carbamate hydro-lyase, EC 4.2.1.104
   2 H+ + Carbamate <=> CO2 + NH3  (cytosol)
   Genes: none (spontaneous)

467. L-2-amino-3-oxobutanoate decarboxylation (spontaneous)
   H+ + L-2-Amino-acetoacetate => CO2 + Aminoacetone  (cytosol)
   Genes: none (spontaneous)

468. rxn04457
   H+ + 5-Hydroxy-2-oxo-4-ureido-2,5-dihydro-1H-imidazole-5-carboxylate => CO2 + (R)-Allantoin  (cytosol)
   Genes: none (spontaneous)

469. rxn04456, EC 4.1.1.-
   H+ + 5-Hydroxy-2-oxo-4-ureido-2,5-dihydro-1H-imidazole-5-carboxylate => CO2 + Allantoin  (cytosol)
   Genes: none (spontaneous)

470. 2-Aminoadipate 6-semialdehyde, EC 1.4.1.18
   2-Aminoadipate 6-semialdehyde => H2O + H+ + delta1-Piperideine-6-L-carboxylate  (cytosol)
   Genes: none (spontaneous)

471. 6-Amino-2-oxohexanoate cyclation
   2-Oxo-6-aminocaproate => H2O + H+ + delta1-Piperideine-2-carboxylate  (cytosol)
   Genes: none (spontaneous)

472. Urea transport via facilitate diffusion
   Urea [extracellular] <=> Urea [cytosol]
   Genes: none (spontaneous)

473. chlorideion transport out via diffusion
   Cl- [extracellular] <=> Cl- [cytosol]
   Genes: UNIVERSAL

474. magnesium transport via ABC system, EC 3.6.3.2, 7.2.2.m
   H2O [cytosol] + ATP [cytosol] + Mg_Mg [extracellular] => ADP [cytosol] + Phosphate [cytosol] + H+ [cytosol] + Mg_Mg [cytosol]
   Genes: UNIVERSAL

475. Fe3+-ABC transport, EC 3.6.3.30, 7.2.2.e
   H2O [cytosol] + ATP [cytosol] + fe3 [extracellular] => ADP [cytosol] + Phosphate [cytosol] + H+ [cytosol] + fe3 [cytosol]
   Genes: UNIVERSAL

476. ADP-D-glycero-D-manno-heptose 6-epimerase, EC 5.1.3.20
   ADP-D-glycero-D-manno-heptose <=> ADP-L-glycero-D-manno-heptose  (cytosol)
   Genes: INITIALGAPFILLING

477. heptosyltransferase II (LPS core synthesis), EC 2.4.1.-
   ADP-L-glycero-D-manno-heptose + heptosyl-kdo2-lipidA <=> ADP + heptosyl-heptosyl-kdo2-lipidA  (cytosol)
   Genes: peg.2639

478. LPS heptose kinase I (LPS core synthesis), EC 2.7.-.-
   ATP + heptosyl-heptosyl-kdo2-lipidA <=> ADP + phospho-heptosyl-heptosyl-kdo2-lipidA  (cytosol)
   Genes: INITIALGAPFILLING

479. heptosyltransferase III (LPS core synthesis), EC 2.4.1.-
   ADP-L-glycero-D-manno-heptose + phospho-heptosyl-heptosyl-kdo2-lipidA <=> ADP + heptosyl-phospho-heptosyl-heptosyl-kdo2-lipidA  (cytosol)
   Genes: INITIALGAPFILLING

480. LPS heptose kinase II (LPS core synthesis)
   ATP + heptosyl-phospho-heptosyl-heptosyl-kdo2-lipidA <=> ADP + phospho-heptosyl-phospho-heptosyl-heptosyl-kdo2-lipidA  (cytosol)
   Genes: INITIALGAPFILLING

481. 3-deoxy-D-manno-octulosonic acid transferase III (LPS core biosynthesis)
   CMP-KDO + phospho-heptosyl-phospho-heptosyl-heptosyl-kdo2-lipidA <=> CMP + kdo-phospho-heptosyl-phospho-heptosyl-heptosyl-kdo2-lipidA  (cytosol)
   Genes: INITIALGAPFILLING

482. heptosyltransferase I (LPS core synthesis), EC 2.4.1.-
   kdo2-lipid a + ADP-L-glycero-D-manno-heptose <=> ADP + heptosyl-kdo2-lipidA  (cytosol)
   Genes: INITIALGAPFILLING

483. Endotoxin Synthesis (lauroyl transferase), EC 2.3.1.-
   kdo2-lipid iva + Dodecanoyl-ACP => Lauroyl-KDO2-lipid IV(A) + ACP  (cytosol)
   Genes: INITIALGAPFILLING

484. Endotoxin Synthesis (myristoyl transferase), EC 2.3.1.-
   Lauroyl-KDO2-lipid IV(A) + Myristoyl-ACP => kdo2-lipid a + ACP  (cytosol)
   Genes: INITIALGAPFILLING

485. glycolaldehyde:NAD+ oxidoreductase, EC 1.2.1.21
   H2O + NAD + Glycolaldehyde <=> NADH + 2 H+ + Glycolate  (cytosol)
   Genes: GAPFILLING

486. (S)-2-Hydroxy-acid:oxygen 2-oxidoreductase, EC 1.1.3.15
   O2 + Glycolate => H2O2 + Glyoxalate  (cytosol)
   Genes: peg.1005

487. (S)-3-methyl-2-oxopentanoate:NAD+ 2-oxidoreductase, EC 1.2.1.25
   NAD + CoA + 3MOP <=> NADH + CO2 + 2-Methylbutyryl-CoA  (cytosol)
   Genes: GAPFILLING

488. Protoporphyrinogen-IX:oxygen oxidoreductase, EC 1.3.3.4
   3 O2 + 2 ProtoporphyrinogenIX <=> 6 H2O + 2 Protoporphyrin  (cytosol)
   Genes: GAPFILLING

489. pyrimidine phosphatase, EC 3.1.3.-
   H2O + 5-Amino-6--5-phosphoribitylaminouracil => Phosphate + H+ + 4--1-D-Ribitylamino-5-aminouracil  (cytosol)
   Genes: GAPFILLING

490. Manganese-ABC transport, EC 3.6.3.35, 3.A.1.15.-, 7.2.2.c
   H2O [cytosol] + ATP [cytosol] + Mn2+ [extracellular] => ADP [cytosol] + Phosphate [cytosol] + Mn2+ [cytosol] + H+ [cytosol]
   Genes: GAPFILLING

491. Cobalt-ABC transport
   H2O [cytosol] + ATP [cytosol] + Co2+ [extracellular] => ADP [cytosol] + Phosphate [cytosol] + H+ [cytosol] + Co2+ [cytosol]
   Genes: GAPFILLING

492. Thiamin-ABC transport, EC 7.6.2.p
   H2O [cytosol] + ATP [cytosol] + Thiamin [extracellular] => ADP [cytosol] + Phosphate [cytosol] + H+ [cytosol] + Thiamin [cytosol]
   Genes: GAPFILLING

493. ATP:thiamine phosphotransferase, EC 2.7.1.89
   ATP + Thiamin <=> ADP + Thiamine phosphate  (cytosol)
   Genes: GAPFILLING

494. Amylomaltase (maltotriose), EC 2.4.1.25, 2.4.1.8, 3.2.1.20
   Maltose + Amylotriose <=> D-Glucose + Maltotetraose  (cytosol)
   Genes: peg.909

495. Amylomaltase (maltotetraose), EC 2.4.1.25, 2.4.1.8, 3.2.1.20
   Maltose + Maltotetraose <=> D-Glucose + Maltopentaose  (cytosol)
   Genes: peg.909

496. Amylomaltase (maltopentaose), EC 2.4.1.25, 2.4.1.8, 3.2.1.20
   Maltose + Maltopentaose <=> D-Glucose + Maltohexaose  (cytosol)
   Genes: peg.909

497. Amylomaltase (maltohexaose), EC 2.4.1.25
   Maltose + Maltohexaose <=> D-Glucose + Maltoheptaose  (cytosol)
   Genes: peg.909

498. ATP pyrophosphate-lyase (cyclizing), EC 4.6.1.1
   ATP => PPi + cAMP  (cytosol)
   Genes: peg.1805

499. cpd00155 phosphorylase
   Phosphate + H+ + Glycogen <=> Glucose-1-phosphate + glycogen(n-1)  (cytosol)
   Genes: (peg.188) or (peg.2476)

500. alpha-D-Glucose 1-phosphate 1,6-phosphomutase, EC 5.4.2.5
   Glucose-1-phosphate <=> D-glucose-6-phosphate  (cytosol)
   Genes: (peg.1222) or (peg.2703)

501. alpha-D-Glucose 6-phosphate ketol-isomerase, EC 5.1.3.15
   D-glucose-6-phosphate <=> beta-D-Glucose 6-phosphate  (cytosol)
   Genes: peg.483

502. glycogen synthase (ADPGlc), EC 2.4.1.21
   ADPglucose + glycogen(n-1) <=> ADP + Glycogen  (cytosol)
   Genes: (peg.2536) or (peg.912)

503. Copper transport via ABC system
   H2O [cytosol] + ATP [cytosol] + Cu2+ [extracellular] => ADP [cytosol] + Phosphate [cytosol] + Cu2+ [cytosol] + H+ [cytosol]
   Genes: (peg.1374) or (peg.1595) or (peg.1797) or (peg.37) or (peg.945)

504. Copper export via ATPase, EC 3.6.3.-, 3.6.3.4, 3.A.3.-.-
   H2O [cytosol] + ATP [cytosol] + Cu2+ [cytosol] => ADP [cytosol] + Phosphate [cytosol] + Cu2+ [extracellular] + H+ [cytosol]
   Genes: (peg.1374) or (peg.1595) or (peg.1797) or (peg.37) or (peg.945)